Path2Models BMID000000142395: Toluene degradation
Organism: Lactobacillus salivarius (strain CECT 5713)
1 reaction and 1 gene.
The model assigns no subsystems; reactions are grouped by the KEGG pathway of their KEGG reaction, so a group may be only a fragment of its pathway. Arrows are two-way because the pipeline did not curate directions.

- H(+) + NADH(2-) + benzaldehyde <=> benzyl alcohol + NAD(+) in the intracellular. Aromatic alcohol:NAD+ oxidoreductase (EC 1.1.1.1, 1.1.1.245, 1.1.1.90), encoded by HN6_01525. KEGG R01487, R01763.